One subsystem of 2702.181 (emmamglass/bacterialvaginosis_interactions), a genome-scale metabolic model of Gardnerella vaginalis: 3 reactions and 3 genes.
The model file names no subsystems; reactions are grouped by the subsystem or pathway that their identifiers have in BiGG, VMH, KEGG or MetaCyc, so a group may be only a fragment of its pathway.
Gene identifiers with a prefix, such as lagg:B0E33_10030, appear to be sequence matches in KEGG and can belong to other species.

reaction | equation | compartment | EC | gene rule | PMID
Acylamide aminohydrolase | Benzamide + H2O => Benzoate + NH3 | cytosol | 3.5.1.4 | lagg:B0E33_10030 or vei:Veis_0353 | -
nitrosobenzene:NADP+ oxidoreductase | Nitrobenzol + NADPH + H+ <=> Nitrosobenzene + H2O + NADP | cytosol | 1.7.1.- | ag:AAK26512 | -
hydroxylaminobenzene:NADP+ oxidoreductase | NADPH + H+ + Nitrosobenzene <=> N-Hydroxyarylamine + NADP | cytosol | 1.7.1.- | ag:AAK26512 | -

Genes: lagg:B0E33_10030, vei:Veis_0353, ag:AAK26512

Subsystem: Aminobenzoate degradation